halo_keggmodel_50 (Halo-GEM): Synthesis and degradation of ketone bodies
Organism: an organism that the file does not name
4 reactions and 9 genes.

reaction | equation | compartment | EC | gene rule | PMID
R01360: (S)-3-hydroxy-3-methylglutaryl-CoA acetoacetate-lyase (acetyl-CoA-forming) | (S)-3-Hydroxy-3-methylglutaryl-CoA ⇌ Acetyl-CoA + Acetoacetate | system | 4.1.3.4 | TD01GL002206 | -
R00238: Acetyl-CoA:acetyl-CoA C-acetyltransferase | 2 Acetyl-CoA ⇌ CoA + Acetoacetyl-CoA | system | 2.3.1.9 | TD01GL000367 or TD01GL001300 or TD01GL001318 or TD01GL000275 | -
R00410: succinyl-CoA:acetoacetate CoA-transferase | Succinyl-CoA + Acetoacetate ⇌ Succinate + Acetoacetyl-CoA | system | 2.8.3.5 | TD01GL001911 or TD01GL001910 or TD01GL000277 | -
R01361: (R)-3-Hydroxybutanoate:NAD+ oxidoreductase | NAD+ + (R)-3-Hydroxybutanoate ⇌ NADH + H+ + Acetoacetate | system | 1.1.1.30 | TD01GL001906 | -